glutathione metabolism in an organism or community that the file does not name
Subsystem of new_model_v3 (LewisLabUCSD/celegans_reconciliation), a genome-scale metabolic model of an organism or community that the file does not name. It holds 16 reactions and 24 genes.

reaction | equation | compartment | EC | gene rule | PMID
RXN909_236_c | L-Asparagine + Reduced glutathione => Cys-Gly + L-glutamyl-asparagine | cytosol | 2.3.2.2 | (C53D5.5) or (Y7A9A.1) or (T19H12.6) or (T03D8.6) | -
Glutathione transferase | Reduced glutathione + RX => HX + glutathione-toxin conjugate | cytosol | 2.5.1.18 | (D2024.7) or (ZK1320.1) or (R107.70) or (R107.70) or (K08F4.116) or (K08F4.7) or (R03D7.6) or (K08F4.6) or (K08F4.118) or (K08F4.11) or (F11G11.3) or (F11G11.2) or (F11G11.1) or (R107.7) or (C29E4.7) or (C29E4.7) or (K08F4.74) or (K08F4.63) or (K08F4.65) | 9512531, 20174640, 20855423, 19023415, 17989133, 20096764, 18358814
RXN909_232_c | H+ + L-Alanine + Reduced glutathione => Cys-Gly + Gamma-L-glutamyl-D-alanine | cytosol | 2.3.2.2 | (C53D5.5) or (Y7A9A.1) or (T19H12.6) or (T03D8.6) | -
Glutathione transferase | Reduced glutathione + RX => HX + glutathione-toxin conjugate | mitochondrion | 2.5.1.18 | (D2024.7) or (K08F4.7) or (R03D7.6) or (F11G11.3) or (F11G11.2) or (K08F4.63) | 9512531, 20174640, 20096764, 18358814, 17989133
L-cysteinylglycine dipeptidase | Glycine + L-Cysteine => H2O + Cys-Gly | cytosol | 3.4.11.1 | (ZK353.6) or (W07G4.4) | -
L-cysteinylglycine dipeptidase | Glycine + L-Cysteine => H2O + Cys-Gly | mitochondrion | 3.4.11.1 | W07G4.4 | -
RXN909_234_c | H+ + L-Glutamine + Reduced glutathione => Cys-Gly + L-glutamyl-glutamine | cytosol | 2.3.2.2 | (C53D5.5) or (Y7A9A.1) or (T19H12.6) or (T03D8.6) | -
RXN909_235_c | H+ + L-Methionine + Reduced glutathione => Cys-Gly + L-glutamyl-methionine | cytosol | 2.3.2.2 | (C53D5.5) or (Y7A9A.1) or (T19H12.6) or (T03D8.6) | -
RXN909_233_c | H+ + L-Cysteine + Reduced glutathione => Cys-Gly + gamma-L-Glutamyl-L-cysteine | cytosol | 2.3.2.2 | (C53D5.5) or (Y7A9A.1) or (T19H12.6) or (T03D8.6) | -
RXN909_242_c | H+ + L-Serine + Reduced glutathione => Cys-Gly + L-glutamyl-Serine | cytosol | 2.3.2.2 | - | -
GLUTAREDOXIN_RXN_c | oxidized glutaredoxin + 2 e(-) => reduced glutaredoxin | cytosol | - | - | -
glutathione peroxidase | 2 Reduced glutathione + Hydrogen peroxide => 2 H2O + Oxidized glutathione | mitochondrion | 1.11.1.9 | F55A3.5 | -
monodehydroascorbate reductase (NADPH) | NADPH + 2 monodehydroascorbate => 3 H+ + NADP+ + 2 L-Ascorbate | cytosol | 1.6.5.4 | - | -
RXN_3541_c | 5 H+ + O2 + L-Ascorbate => 2 H2O + monodehydroascorbate | cytosol | 1.10.3.3 | - | -
RXN_3523_c | 2 monodehydroascorbate => 3 H+ + L-Ascorbate + Dehydroascorbate | cytosol | - | - | -
RXN_3521_c | 4 H+ + Hydrogen peroxide + 2 L-Ascorbate => 2 H2O + 2 monodehydroascorbate | cytosol | 1.11.1.11 | - | -